Retinol metabolism in Streptococcus gordonii
Subsystem of 1302.83 (emmamglass/PATHGENN), a genome-scale metabolic model of Streptococcus gordonii. It holds 3 reactions and 5 genes.
The model file names no subsystems; reactions are grouped by the subsystem or pathway that their identifiers have in BiGG, VMH, KEGG or MetaCyc, so a group may be only a fragment of its pathway.
The model names genes by KEGG entries, such as bxe:Bxe_B2357. These are probably homologs, not this organism's own genes.

reaction | equation | compartment | EC | gene rule | PMID
rxn32074_c: Retinol Dehydrogenase | Retinol + NAD <=> Retinal + NADH + H+ | cytosol | 1.1.1.1, 1.1.1.105 | bxe:Bxe_B2357 or salt:AO058_16765 or sgo:SGO_0565 or sgo:SGO_1774 | -
rxn33016_c: Retinol: Nadp+ Oxidoreductase | NADP + Retinol <=> NADPH + H+ + Retinal | cytosol | 1.1.1.-, 1.1.1.300 | kak:Kalk_16770 | -
rxn11894_c: rxn11894 | 9-cis-Retinol + NADP <=> 9-cis-Retinal + NADPH + H+ | cytosol | 1.1.1.- | kak:Kalk_16770 | -

Genes: bxe:Bxe_B2357, salt:AO058_16765, sgo:SGO_0565, sgo:SGO_1774, kak:Kalk_16770